One subsystem of AGORA2 Lactobacillus paracasei subsp paracasei Lpp122, a genome-scale metabolic model of Lactobacillus paracasei subsp paracasei Lpp122, version 2.01: 5 reactions and 6 genes.
Reactions are grouped by the subsystem they have in other AGORA2 strains.

1. Arginase, EC 3.5.3.1
   L-arginine + H2O => Ornithine + Urea  (cytoplasm)
   Rhea 20572; KEGG R00551; MetaNetX MNXR95945

2. Glycine Amidinotransferase, Cytosolic, EC 2.1.4.1
   L-arginine + Glycine <=> guanidinoacetic acid + Ornithine  (cytoplasm)
   Genes: WP_003662499.1 or LPP122_RS01005
   MetaNetX MNXR100312

3. Ornithine Decarboxylase, EC 4.1.1.17
   H+ + Ornithine => CO2 + Putrescine  (cytoplasm)
   Genes: WP_003660671.1 or LPP122_RS12560 or LPP122_RS02440 or WP_003662183.1
   Rhea 22967; KEGG R00670; MetaNetX MNXR102209

4. Spermidine Synthase, EC 2.5.1.16
   S-Adenosylmethioninamine + Putrescine => 5-Methylthioadenosine + H+ + Spermidine  (cytoplasm)
   KEGG R01920; MetaNetX MNXR95860

5. L-Glutamate 5-Semialdehyde Dehydratase (Spontaneous)
   L-Glutamate 5-semialdehyde => 1-Pyrroline-5-carboxylate + H2O + H+  (cytoplasm)
   Rhea 28237; KEGG R03314; MetaNetX MNXR99897

Genes: WP_003662499.1, LPP122_RS01005, WP_003660671.1, LPP122_RS12560, LPP122_RS02440, WP_003662183.1

Subsystem: Urea cycle